One subsystem of AGORA2 Streptococcus mutans N34, a genome-scale metabolic model of Streptococcus mutans N34, version 2.01: 5 reactions and 14 genes.

1. 3, 4-Dihydroxyphenylethyleneglycol:NAD+ Oxidoreductase, EC 1.1.1.1
   3,4-Dihydroxymandelaldehyde + H+ + NADH <=> 3,4-Dihydroxyphenylethyleneglycol + NAD+  (cytosol)
   Genes: SMU66_RS03395 or SMU66_RS02950
   Rhea 31150; KEGG R04880; MetaNetX MNXR94833

2. prephenate dehydrogenase, EC 1.3.1.12
   NAD+ + Prephenate => 3-(4-hydroxyphenyl)pyruvate + CO2 + NADH  (cytosol)
   Genes: 857131.3.798_15.peg
   MetaNetX MNXR4402

3. Tyrosine Transaminase, EC 2.6.1.1, 2.6.1.5, 2.6.1.57, 2.6.1.9
   2-Oxoglutarate + L-tyrosine <=> 3-(4-hydroxyphenyl)pyruvate + L-glutamate  (cytosol)
   Genes: 857131.3.1713_21.peg or 857131.3.395_20.peg or 857131.3.693_18.peg or 857131.3.830_21.peg or 857131.3.876_21.peg
   KEGG R00734; MetaNetX MNXR105000

4. PrephenateNADP+ oxidoreductase(decarboxylating), EC 1.3.1.13
   NADP+ + Prephenate => 3-(4-hydroxyphenyl)pyruvate + CO2 + NADPH  (cytosol)
   Genes: WP_002284565.1 or SMU66_RS05445
   MetaNetX MNXR4403

5. ATP:[protein]-L-tyrosine O-phosphotransferase (receptor-type)
   ATP + H+ + Protein tyrosine <=> Protein Tyrosine Phosphate + ADP  (cytosol)
   Genes: WP_002284746.1 or WP_002284663.1 or WP_002284578.1 or WP_002271170.1

Subsystem: Tyrosine metabolism